AGORA2 Acinetobacter baumannii 6013150: genome-scale metabolic model of Acinetobacter baumannii 6013150 (version 2.01)
AGORA2 reconstructs the metabolism of human-associated microbes: drafts from KBase/ModelSEED refined with the DEMETER pipeline (Heinken et al. 2023, PMID 36658342).

The model has 1495 reactions, 1313 metabolites and 724 genes. Metabolites by compartment: cytosol 1051, extracellular space 131, periplasm 131.

Subsystems (reactions, genes):
- Transport, periplasmatic: 283, 0
- Glycerophospholipid metabolism: 181, 24
- Exchange/demand reaction: 138, 107
- Fatty acid synthesis: 131, 29
- Nucleotide interconversion: 48, 28
- Cell wall biosynthesis: 43, 20
- Valine, leucine, and isoleucine metabolism: 34, 44
- Lipopolysaccharide biosynthesis: 30, 11
- Arginine and proline metabolism: 27, 36
- Glycolysis/gluconeogenesis: 25, 31
- Citric acid cycle: 23, 17
- Ubiquinone and other terpenoid-quinone biosynthesis: 22, 8
- Glycine, serine, alanine, and threonine metabolism: 22, 26
- Folate metabolism: 22, 16
- Methionine and cysteine metabolism: 21, 18
- Reactions with no subsystem: 20, 8
- NAD metabolism: 19, 16
- Pyruvate metabolism: 18, 24
- Peptide metabolism: 18, 6
- Phenylalanine metabolism: 18, 18
- Histidine metabolism: 16, 21
- Terpenoid backbone biosynthesis: 14, 9
- Pentose phosphate pathway: 14, 14
- Glyoxylate and dicarboxylate metabolism: 14, 17
- Purine catabolism: 13, 13
- Butanoate metabolism: 12, 27
- Vitamin B12 metabolism: 12, 4
- Purine synthesis: 12, 11
- Vitamin B2 metabolism: 12, 11
- Benzoate degradation: 11, 18
- Tryptophan metabolism: 11, 19
- Vitamin B6 metabolism: 10, 8
- Glutamate metabolism: 10, 11
- CoA synthesis: 10, 7
- Thiamine metabolism: 10, 9
- Alanine and aspartate metabolism: 10, 14
- Lysine metabolism: 10, 7
- Aminosugar metabolism: 9, 13
- Pyrimidine synthesis: 9, 17
- Heme synthesis: 9, 8
- Tyrosine metabolism: 8, 11
- Propanoate metabolism: 8, 10
- Fatty acid oxidation: 8, 13
- Pyrimidine catabolism: 8, 5
- Glutathione metabolism: 7, 11
- Sulfur metabolism: 7, 12
- Urea cycle: 6, 5
- Beta-alanine metabolism: 5, 9
- Biotin metabolism: 5, 7
- Ascorbate and aldarate metabolism: 5, 4
- Unassigned: 5, 4
- Fructose and mannose metabolism: 4, 5
- Naphthalene degradation: 4, 2
- Others: 4, 8
- Tetrahydrobiopterin metabolism: 3, 3
- Cholesterol metabolism: 3, 2
- Nucleotide salvage pathway: 3, 2
- Inositol phosphate metabolism: 3, 1
- Nitrogen metabolism: 3, 2
- ROS detoxification: 3, 8
- Polycyclic aromatic hydrocarbon degradation: 2, 1
- Pentose and glucuronate interconversions: 2, 4
- Nucleotide sugar metabolism: 2, 0
- Galactose metabolism: 2, 4
- tRNA Charging: 2, 2
- Drug metabolism: 2, 0
- Starch and sucrose metabolism: 2, 2
- Carbon fixation pathways in prokaryotes: 1, 6
- Aminobenzoate degradation: 1, 1
- Phosphonate and phosphinate metabolism: 1, 1
- Miscellaneous: 1, 2
- Biosynthesis of siderophore group nonribosomal peptides: 1, 1
- Transport, extracellular: 1, 1
- Aminophosphonate metabolism: 1, 1
- Oxidative phosphorylation: 1, 1